One subsystem of SRR22360828_bin.6 (ParkinsonLab/Chicken_microbiome), a genome-scale metabolic model of an organism or community that the file does not name: 19 reactions and 2 genes.

- CoA + 3-Oxoadipyl-CoA -> Acetyl-CoA + Succinyl-CoA in the cytosol. Succinyl-CoA:acetyl-CoA C-acyltransferase (EC 2.3.1.9, 2.3.1.16), encoded by k141_37935_1265_81. KEGG R00829; MetaNetX MNXR94967.
- Acetyl-CoA + Propionyl-CoA <-> CoA + 2-Methylacetoacetyl-CoA in the cytosol. acetyl-CoA:propanoyl-CoA 2-C-acetyltransferase (EC 2.3.1.9, 2.3.1.16), encoded by k141_37935_1265_78. KEGG R00927; MetaNetX MNXR95195.
- Acetyl-CoA + Butyryl-CoA <-> CoA + 3-Oxohexanoyl-CoA in the cytosol. butanoyl-CoA:acetyl-CoA C-butanoyltransferase (EC 2.3.1.9, 2.3.1.16), encoded by k141_37935_1265_78. KEGG R01177; MetaNetX MNXR95196.
- Acetyl-CoA + Octanoyl-CoA <-> CoA + 3-Oxodecanoyl-CoA in the cytosol. Octanoyl-CoA:acetyl-CoA C-acyltransferase (EC 2.3.1.9, 2.3.1.16), encoded by k141_37935_1265_78. KEGG R03778; MetaNetX MNXR95198.
- Acetyl-CoA + Myristoyl-CoA <-> CoA + 3-Oxopalmitoyl-CoA in the cytosol. myristoyl-CoA:acetylCoA C-myristoyltransferase (EC 2.3.1.9, 2.3.1.16), encoded by k141_37935_1265_78. KEGG R03991; MetaNetX MNXR95203.
- Acetyl-CoA + Decanoyl-CoA <-> CoA + 3-Oxododecanoyl-CoA in the cytosol. Decanoyl-CoA:acetyl-CoA C-acyltransferase (EC 2.3.1.9, 2.3.1.16), encoded by k141_37935_1265_78. KEGG R04742; MetaNetX MNXR95200.
- Acetyl-CoA + Hexanoyl-CoA <-> CoA + 3-Oxooctanoyl-CoA in the cytosol. Hexanoyl-CoA:acetyl-CoA C-acyltransferase (EC 2.3.1.9, 2.3.1.16), encoded by k141_37935_1265_78. KEGG R04747; MetaNetX MNXR109092.
- CoA + Benzoyl acetyl-CoA <-> H+ + Acetyl-CoA + Benzoyl-CoA in the cytosol. rxn03796 (EC 2.3.1.9, 2.3.1.16), encoded by k141_37935_1265_78. KEGG R05506; MetaNetX MNXR109642.
- Acetyl-CoA + Acyl-CoA <-> CoA + 3-Oxoacyl-CoA in the cytosol. Acyl-CoA:acetyl-CoA C-acyltransferase (EC 2.3.1.9, 2.3.1.16), encoded by k141_37935_1265_78. KEGG R00391; MetaNetX MNXR100928.
- Acetyl-CoA + Lauroyl-CoA <-> CoA + 3-Oxotetradecanoyl-CoA in the cytosol. Lauroyl-CoA:acetyl-CoA C-acyltransferase (EC 2.3.1.9, 2.3.1.16), encoded by k141_37935_1265_78. KEGG R03858; MetaNetX MNXR95201.
- Acetyl-CoA + OPC6-CoA <-> CoA + 3-Oxo-OPC8-CoA in the cytosol. rxn07681 (EC 2.3.1.9, 2.3.1.16), encoded by k141_37935_1265_78. KEGG R07891; MetaNetX MNXR111474.
- Acetyl-CoA + OPC4-CoA <-> CoA + 3-Oxo-OPC6-CoA in the cytosol. rxn07685 (EC 2.3.1.9, 2.3.1.16), encoded by k141_37935_1265_78. KEGG R07895; MetaNetX MNXR111478.
- Acetyl-CoA + (+)-7-Isojasmonic acid CoA <-> CoA + 3-Oxo-OPC4-CoA in the cytosol. rxn07689 (EC 2.3.1.9, 2.3.1.16), encoded by k141_37935_1265_78. KEGG R07899; MetaNetX MNXR111482.
- Acetyl-CoA + (4Z,7Z,10Z,13Z,16Z,19Z)-Docosahexaenoyl-CoA <-> CoA + (6Z,9Z,12Z,15Z,18Z,21Z)-3-Oxotetracosahexa-6,9,12,15,18,21-enoyl-CoA in the cytosol. rxn07727 (EC 2.3.1.9, 2.3.1.16), encoded by k141_37935_1265_78. KEGG R07937; MetaNetX MNXR111520.
- Acetyl-CoA + (4Z,7Z,10Z,13Z,16Z)-Docosapentaenoyl-CoA <-> CoA + (6Z,9Z,12Z,15Z,18Z)-3-Oxotetracosapenta-6,9,12,15,18-enoyl-CoA in the cytosol. rxn07743 (EC 2.3.1.9, 2.3.1.16), encoded by k141_37935_1265_78. KEGG R07953; MetaNetX MNXR111536.
- CoA + 7-Methyl-3-oxo-6-octenoyl-CoA <-> Acetyl-CoA + 5-Methylhex-4-enoyl-CoA in the cytosol. 7-methyl-3-oxo-6-octenoyl-CoA:acetyl-CoA C-acyltransferase (EC 2.3.1.9, 2.3.1.16), encoded by k141_37935_1265_78. KEGG R08091; MetaNetX MNXR111670.
- CoA + 5-Methyl-3-oxo-4-hexenoyl-CoA <-> H+ + Acetyl-CoA + Dimethylacryloyl-CoA in the cytosol. 3-methylcrotonyl-CoA:acetyl-CoA C-acyltransferase (EC 2.3.1.9, 2.3.1.16), encoded by k141_37935_1265_78. KEGG R08095; MetaNetX MNXR111674.
- CoA + 3alpha,7alpha-Dihydroxy-5beta-24-oxocholestanoyl-CoA -> Propionyl-CoA + Chenodeoxyglycocholoyl-CoA in the cytosol. acetyl-CoA C-acyltransferase, putative / 3-ketoacyl-CoA thiolase, putative (EC 2.3.1.9, 2.3.1.16), encoded by k141_37935_1265_78.
- CoA + 3-Oxostearoyl-CoA -> H+ + Acetyl-CoA + Palmitoyl-CoA in the cytosol. 3-ketoacyl-CoA thiolase (EC 2.3.1.9, 2.3.1.16), encoded by k141_37935_1265_78.

Subsystem: sitosterol degradation to androstenedione